One subsystem of R_gnavus (DriesClose/Validation-PaRMMoSaHN), a genome-scale metabolic model of an organism or community that the file does not name: 7 reactions and 4 genes.

reaction | equation | compartment | EC | gene rule | PMID
UTP:N-acetyl-alpha-D-glucosamine-1-phosphate uridylyltransferase | UTP + N-Acetyl-D-glucosamine1-phosphate <=> PPi + UDP-N-acetylglucosamine | cytosol | 2.7.7.23 | - | -
Phosphoenolpyruvate:UDP-N-acetyl-D-glucosamine 1-carboxyvinyl-transferase | Phosphoenolpyruvate + UDP-N-acetylglucosamine => Phosphate + UDP-N-acetylglucosamine enolpyruvate | cytosol | 2.5.1.7 | BPNJPA_14220 | -
UDP-N-acetylmuramate:NADP+ oxidoreductase | H+ + NADH + UDP-N-acetylglucosamine enolpyruvate => NAD + UDP-MurNAc | cytosol | 1.3.1.98, 1.1.1.158 | BPNJPA_01265 | -
UDP-N-acetylmuramate:NADP+ oxidoreductase | H+ + NADPH + UDP-N-acetylglucosamine enolpyruvate => NADP + UDP-MurNAc | cytosol | 1.3.1.98, 1.1.1.158 | BPNJPA_01265 | -
N-Acetyl-D-glucosamine-6-phosphate amidohydrolase | H2O + N-Acetyl-D-glucosamine 6-phosphate => Acetate + D-Glucosamine phosphate | cytosol | 3.5.1.25, 3.5.1.80 | BPNJPA_10840 | -
N-Acetyl-D-galactosamine 6-phosphate amidohydrolase | H2O + N-Acetyl-D-galactosamine 6-phosphate <=> Acetate + D-Galactosamine 6-phosphate | cytosol | 3.5.1.25, 3.5.1.80 | BPNJPA_10840 | -
D-Glucosamine 1-phosphate 1,6-phosphomutase | D-Glucosamine1-phosphate <=> D-Glucosamine phosphate | cytosol | 5.4.2.10 | BPNJPA_01295 | -

Genes: BPNJPA_14220, BPNJPA_10840, BPNJPA_01295, BPNJPA_01265

Subsystem: peptidoglycan recycling I